One subsystem of tarmodssss (hongzhonglu/AlphaGEM), a genome-scale metabolic model of Saccharomyces cerevisiae S288C: 17 reactions and 5 genes.

1. GDP-mannose antiport
   GDP-alpha-D-mannose [cytosol] + GMP [Golgi apparatus] → GDP-alpha-D-mannose [Golgi apparatus] + GMP [cytosol]
   Genes: Q9UTK8
   Evidence: PMID 9395539
   MetaNetX MNXR100090

2. GDP-alpha-D-mannose transport
   GDP-alpha-D-mannose [cytosol] ⇌ GDP-alpha-D-mannose [Golgi apparatus]
   Genes: Q9UTK8
   MetaNetX MNXR131177

3. UDPgalactose transport
   UDP-D-galactose [cytosol] → UDP-D-galactose [Golgi apparatus]
   Genes: Q8WZJ9
   Evidence: PMID 11284009
   MetaNetX MNXR105061

4. GDP transport
   GDP [Golgi apparatus] ⇌ GDP [cytosol]
   MetaNetX MNXR100096

5. H+ diffusion
   H+ [cytosol] ⇌ H+ [Golgi apparatus]
   MetaNetX MNXR100765

6. water diffusion
   H2O [cytosol] ⇌ H2O [Golgi apparatus]
   MetaNetX MNXR98641

7. ceramide transport
   ceramide backbone [Golgi apparatus] → ceramide backbone [cytosol]
   Note: pseudo-reaction part of the SLIMEr formalism (PR #112); units in mg/gDWh

8. inositol phosphomannosylinositol phosphoceramide transport
   inositol phosphomannosylinositol phosphoceramide backbone [Golgi apparatus] → inositol phosphomannosylinositol phosphoceramide backbone [cytosol]
   Note: pseudo-reaction part of the SLIMEr formalism (PR #112); units in mg/gDWh

9. inositol-P-ceramide transport
   inositol-P-ceramide backbone [Golgi apparatus] → inositol-P-ceramide backbone [cytosol]
   Note: pseudo-reaction part of the SLIMEr formalism (PR #112); units in mg/gDWh

10. mannosylinositol phosphorylceramide transport
   mannosylinositol phosphorylceramide backbone [Golgi apparatus] → mannosylinositol phosphorylceramide backbone [cytosol]
   Note: pseudo-reaction part of the SLIMEr formalism (PR #112); units in mg/gDWh

11. Calcium-transporting ATPase 2 (EC 3.6.3.8) (Golgi Ca(2+)-ATPase)
   H2O [Golgi apparatus] + Ca(2+) [cytosol] + ATP [Golgi apparatus] → H+ [Golgi apparatus] + phosphate [Golgi apparatus] + Ca(2+) [Golgi apparatus] + ADP [Golgi apparatus]
   Genes: O59868
   Note: added after new annotation (PR #142)

12. Anion/proton exchange transporter GEF1 (CLC protein GEF1) (ClC-A) (ClC-Y1) (Voltage-gated chloride channel) [Cleaved into: GEF1 N-terminal; GEF1 C-terminal]
   chloride [Golgi apparatus] ⇌ chloride [cytosol]
   Genes: O60159
   Note: added after new annotation (PR #142)

13. Copper-transporting ATPase (EC 3.6.3.54) (Cu(2+)-ATPase)
   ATP [cytosol] + H2O [cytosol] + Cu2(+) [cytosol] → ADP [cytosol] + H+ [cytosol] + phosphate [cytosol] + Cu2(+) [Golgi apparatus]
   Genes: O59666
   Note: added after new annotation (PR #142)

14. phosphate transport
   phosphate [cytosol] ⇌ phosphate [Golgi apparatus]
   MetaNetX MNXR102871
   Note: added after Gapfilling (PR #185); rhea:32823; unknown transporter

15. UDP transport
   UDP [cytosol] ⇌ UDP [Golgi apparatus]
   MetaNetX MNXR105076
   Note: added after Gapfilling (PR #185); unknown transporter

16. UMP transport
   UMP [cytosol] ⇌ UMP [Golgi apparatus]
   MetaNetX MNXR105127
   Note: added after Gapfilling (PR #185); rhea:27926; unknown transporter

17. UDP-N-acetyl-alpha-D-glucosamine transport
   UDP-N-acetyl-alpha-D-glucosamine [cytosol] ⇌ UDP-N-acetyl-alpha-D-glucosamine [Golgi apparatus]
   MetaNetX MNXR105021
   Note: added after Gapfilling (PR #185); seed:rxn09342; unknown transporter

Genes: Q9UTK8, Q8WZJ9, O59868, O60159, O59666

Subsystem: Transport [c, g]